AGORA2 Acinetobacter baumannii ABNIH6: genome-scale metabolic model of Acinetobacter baumannii ABNIH6 (version 2.01)
AGORA2 reconstructs the metabolism of human-associated microbes: drafts from KBase/ModelSEED refined with the DEMETER pipeline (Heinken et al. 2023, PMID 36658342).

The model has 1555 reactions, 1352 metabolites and 855 genes. Metabolites by compartment: cytosol 1072, extracellular space 140, periplasm 140.

Subsystems (reactions, genes):
- Transport, periplasmatic: 301, 0
- Glycerophospholipid metabolism: 182, 25
- Exchange/demand reaction: 154, 109
- Fatty acid synthesis: 131, 28
- Nucleotide interconversion: 56, 32
- Valine, leucine, and isoleucine metabolism: 36, 49
- Cell wall biosynthesis: 34, 22
- Lipopolysaccharide biosynthesis: 30, 11
- Arginine and proline metabolism: 26, 33
- Glycolysis/gluconeogenesis: 25, 35
- Folate metabolism: 24, 23
- Methionine and cysteine metabolism: 22, 25
- Glycine, serine, alanine, and threonine metabolism: 22, 34
- Citric acid cycle: 21, 24
- Ubiquinone and other terpenoid-quinone biosynthesis: 20, 10
- NAD metabolism: 19, 20
- Reactions with no subsystem: 19, 7
- Pyruvate metabolism: 18, 25
- Peptide metabolism: 18, 7
- Phenylalanine metabolism: 18, 24
- Histidine metabolism: 17, 23
- Pentose phosphate pathway: 16, 16
- Biotin metabolism: 15, 7
- Terpenoid backbone biosynthesis: 14, 8
- Glyoxylate and dicarboxylate metabolism: 14, 19
- Purine catabolism: 13, 14
- Vitamin B12 metabolism: 13, 7
- Thiamine metabolism: 13, 14
- Vitamin B2 metabolism: 13, 14
- Butanoate metabolism: 12, 25
- Purine synthesis: 12, 12
- Benzoate degradation: 11, 19
- Glutamate metabolism: 11, 13
- Tryptophan metabolism: 11, 25
- CoA synthesis: 11, 8
- Lysine metabolism: 10, 17
- Vitamin B6 metabolism: 10, 9
- Alanine and aspartate metabolism: 10, 18
- Tyrosine metabolism: 9, 14
- Pyrimidine synthesis: 9, 17
- Heme synthesis: 9, 10
- Propanoate metabolism: 8, 12
- Fatty acid oxidation: 8, 14
- Sulfur metabolism: 8, 10
- Pyrimidine catabolism: 8, 6
- Glutathione metabolism: 7, 12
- Urea cycle: 7, 9
- Aminosugar metabolism: 7, 7
- Drug metabolism: 6, 3
- Beta-alanine metabolism: 5, 10
- Ascorbate and aldarate metabolism: 5, 5
- Unassigned: 5, 4
- Pentose and glucuronate interconversions: 4, 10
- Fructose and mannose metabolism: 4, 6
- Naphthalene degradation: 4, 4
- Others: 4, 8
- Tetrahydrobiopterin metabolism: 3, 3
- Cholesterol metabolism: 3, 2
- Nucleotide salvage pathway: 3, 2
- Inositol phosphate metabolism: 3, 1
- Nitrogen metabolism: 3, 3
- ROS detoxification: 3, 8
- Polycyclic aromatic hydrocarbon degradation: 2, 3
- Nucleotide sugar metabolism: 2, 0
- Galactose metabolism: 2, 3
- tRNA Charging: 2, 2
- Starch and sucrose metabolism: 2, 3
- Carbon fixation pathways in prokaryotes: 1, 6
- Aminobenzoate degradation: 1, 1
- Phosphonate and phosphinate metabolism: 1, 1
- Miscellaneous: 1, 2
- Biosynthesis of siderophore group nonribosomal peptides: 1, 1
- Transport, extracellular: 1, 1
- Aminophosphonate metabolism: 1, 1
- Oxidative phosphorylation: 1, 1